Glutamate Metabolism in an organism or community that the file does not name
Subsystem of 151 (SBRG/bigg_models), a genome-scale metabolic model of an organism or community that the file does not name. It holds 5 reactions and 9 genes.

1. Glutaminase (GLUNpp), EC 1.4.1.13, 1.4.7.1, 3.5.1.2
   H2O + L-Glutamine -> Ammonium + L-Glutamate  (periplasm)
   Genes: ECW_m3215

2. Glutamine synthetase (GLNS), EC 6.3.1.2
   Ammonium + ATP + L-Glutamate -> Phosphate + L-Glutamine + H+ + ADP  (cytosol)
   Genes: ECW_m4174 or ECW_m1393

3. Glutaminase (GLUN), EC 1.4.1.13, 1.4.7.1, 3.5.1.2
   L-Glutamine + H2O -> L-Glutamate + Ammonium  (cytosol)
   Genes: ECW_m1982 or ECW_m0558 or ECW_m1653

4. Glutamate dehydrogenase (NADP) (GLUDy), EC 1.4.1.13, 1.4.1.3, 1.4.1.4
   H2O + L-Glutamate + NADP+ <-> 2-Oxoglutarate + Ammonium + NADPH + H+  (cytosol)
   Genes: ECW_m1930

5. Glutamate synthase (NADPH) (GLUSy), EC 1.4.1.13
   2-Oxoglutarate + L-Glutamine + H+ + NADPH -> NADP+ + 2 L-Glutamate  (cytosol)
   Genes: ECW_m3485 and ECW_m3486